Gut microbiome atlas model msp_0052: Pyrimidine metabolism
Organism: Blautia sp. CAG:257 (metagenomic species pangenome msp_0052)
44 reactions.
The model file names no subsystems; reactions are grouped by the subsystem or pathway that their identifiers have in BiGG, VMH, KEGG or MetaCyc, so a group may be only a fragment of its pathway.

1. Cytidine-5'-monophosphate phosphoribo(deoxyribo)hydrolase, EC 3.2.2.10
   H2O + CMP <=> ribose-5-phosphate + Cytosine  (cytosol)

2. Cytidine ribohydrolase, EC 3.2.2.8
   H2O + Cytidine <=> D-Ribose + Cytosine  (cytosol)

3. Cytidine-5'-monophosphate phosphohydrolase, EC 3.1.3.5, 3.1.3.5
   H2O + CMP => Phosphate + H+ + Cytidine  (cytosol)

4. ATP:cytidine 5'-phosphotransferase, EC 2.7.1.48
   ATP + Cytidine => ADP + CMP  (cytosol)

5. UTP:cytidine 5'-phosphotransferase, EC 2.7.1.48
   UTP + Cytidine => UDP + CMP  (cytosol)

6. GTP:cytidine 5'-phosphotransferase, EC 2.7.1.48
   GTP + Cytidine => GDP + CMP  (cytosol)

7. ITP:cytidine 5'-phosphotransferase, EC 2.7.1.48
   ITP + Cytidine => CMP + IDP  (cytosol)

8. Cytidine aminohydrolase, EC 3.5.4.5
   H2O + H+ + Cytidine => NH3 + Uridine  (cytosol)

9. ATP:uridine 5'-phosphotransferase, EC 2.7.1.48
   ATP + Uridine => ADP + UMP  (cytosol)

10. ATP:nucleoside-phosphate phosphotransferase, EC 2.7.4.4, 2.7.4.14, 2.7.4.22, 2.7.4.-
   ATP + UMP <=> ADP + UDP  (cytosol)

11. Uridine 5'-monophosphate phosphohydrolase, EC 3.1.3.5, 3.1.3.5
   H2O + UMP => Phosphate + H+ + Uridine  (cytosol)

12. UTP:uridine 5'-phosphotransferase, EC 2.7.1.48
   UTP + Uridine => UDP + UMP  (cytosol)

13. Orotidine-5'-phosphate carboxy-lyase, EC 4.1.1.23
   H+ + Orotidylic acid <=> CO2 + UMP  (cytosol)

14. GTP:uridine 5'-phosphotransferase, EC 2.7.1.48
   GTP + Uridine => GDP + UMP  (cytosol)

15. ITP:uridine 5'-phosphotransferase, EC 2.7.1.48
   ITP + Uridine => IDP + UMP  (cytosol)

16. Uridine:orthophosphate ribosyltransferase, EC 2.4.2.2, 2.4.2.3
   Phosphate + H+ + Uridine <=> Uracil + Ribose 1-phosphate  (cytosol)

17. UMP:pyrophosphate phosphoribosyltransferase, EC 2.4.2.9
   Uracil + PRPP => PPi + UMP  (cytosol)

18. deoxyuridine:orthophosphate 2-deoxy-D-ribosyltransferase, EC 2.4.2.1, 2.4.2.4, 2.4.2.23, 2.4.2.2
   Phosphate + H+ + Deoxyuridine <=> Uracil + deoxyribose-1-phosphate  (cytosol)

19. dGTP:uridine 5'-phosphotransferase, EC 2.7.1.48
   dGTP + Uridine => UMP + dGDP  (cytosol)

20. dUTP:uridine 5'-phosphotransferase, EC 2.7.1.48
   Uridine + dUTP => UMP + dUDP  (cytosol)

21. dGTP:cytidine 5'-phosphotransferase, EC 2.7.1.48
   dGTP + Cytidine => CMP + dGDP  (cytosol)

22. dUTP:cytidine 5'-phosphotransferase, EC 2.7.1.48
   dUTP + Cytidine => CMP + dUDP  (cytosol)

23. ATP:CMP phosphotransferase, EC 2.7.4.14
   ATP + CMP <=> ADP + CDP  (cytosol)

24. Carbon-dioxide:L-glutamine amido-ligase (ADP-forming,, EC 6.3.5.5
   H2O + 2 ATP + L-Glutamine + H2CO3 => 2 ADP + Phosphate + L-Glutamate + H+ + Carbamoylphosphate  (cytosol)

25. Carbamoyl-phosphate:L-aspartate carbamoyltransferase, EC 2.1.3.2
   L-Aspartate + Carbamoylphosphate => Phosphate + 2 H+ + N-Carbamoyl-L-aspartate  (cytosol)

26. (S)-Dihydroorotate amidohydrolase, EC 3.5.2.3
   H2O + S-Dihydroorotate <=> H+ + N-Carbamoyl-L-aspartate  (cytosol)

27. P1,P4-Bis(5'-nucleosyl)-tetraphosphate nucleotidohydrolase, EC 3.6.1.17
   H2O + UppppU => UTP + UMP  (cytosol)

28. UTP:ammonia ligase(ADP-forming), EC 6.3.4.2
   ATP + NH3 + UTP <=> ADP + Phosphate + CTP + 2 H+  (cytosol)

29. UTP:ammonia ligase(ADP-forming), EC 6.3.4.2
   H2O + ATP + L-Glutamine + UTP => ADP + Phosphate + L-Glutamate + CTP + 2 H+  (cytosol)

30. Ribonucleotide reductase: UTP, EC 1.17.4.2
   UTP + trdrd => H2O + dUTP + trdox  (cytosol)

31. dUTP nucleotidohydrolase, EC 3.6.1.19, 3.6.1.23
   H2O + dUTP => PPi + dUMP  (cytosol)

32. 5'-nucleotidase (dUMP), EC 3.1.3.5, 3.1.3.5
   H2O + dUMP => Phosphate + H+ + Deoxyuridine  (cytosol)

33. ATP:deoxyuridine 5'-phosphotransferase, EC 2.7.1.21
   ATP + Deoxyuridine => ADP + dUMP  (cytosol)

34. (S)-Dihydroorotate:(acceptor) oxidoreductase, EC 1.3.1.14, 1.3.99.11, 1.3.3.2
   NADH + H+ + Orotate => NAD + S-Dihydroorotate  (cytosol)

35. Orotidine-5'-phosphate:pyrophosphate phosphoribosyltransferase, EC 2.4.2.10
   PRPP + Orotate => PPi + Orotidylic acid  (cytosol)

36. ATP:dTMP phosphotransferase, EC 2.7.4.12, 2.7.4.9
   ATP + dTMP <=> ADP + dTDP  (cytosol)

37. 5,6-Dihydrouracil amidohydrolase, EC 3.5.2.2
   H2O + Hydrouracil => H+ + 3-Ureidopropanoate  (cytosol)

38. Deoxycytidine aminohydrolase, EC 3.5.4.14, 3.5.4.5
   H2O + H+ + Deoxycytidine => NH3 + Deoxyuridine  (cytosol)

39. 5,6-Dihydrothymine amidohydrolase, EC 3.5.2.2
   H2O + Dihydrothymine => H+ + 3-Ureidoisobutyrate  (cytosol)

40. 2',3'-Cyclic UMP 3'-nucleotidohydrolase, EC 3.1.4.16
   H2O + 2',3'-Cyclic UMP => 3'-UMP  (cytosol)

41. Uridine 3'-monophosphate phosphohydrolase, EC 3.1.3.6
   H2O + 3'-UMP => Phosphate + H+ + Uridine  (cytosol)

42. 2',3'-Cyclic CMP 3'-nucleotidohydrolase, EC 3.1.4.16
   H2O + 2',3'-Cyclic CMP => 3'-CMP  (cytosol)

43. Cytidine 3'-phosphate phosphohydrolase, EC 3.1.3.6
   H2O + 3'-CMP => Phosphate + H+ + Cytidine  (cytosol)

44. TRDR, EC 1.6.4.5, 1.8.1.9
   NADP + trdrd => NADPH + H+ + trdox  (cytosol)